Methane metabolism in Phycisphaera mikurensis (strain NBRC 102666 / KCTC 22515 / FYK2301M01)
Subsystem of Path2Models BMID000000140333, a genome-scale metabolic model of Phycisphaera mikurensis (strain NBRC 102666 / KCTC 22515 / FYK2301M01). It holds 19 reactions and 24 genes.
The model assigns no subsystems; reactions are grouped by the KEGG pathway of their KEGG reaction, so a group may be only a fragment of its pathway. Arrows are two-way because the pipeline did not curate directions.

reaction | equation | compartment | EC | gene rule | PMID
D-fructose-1,6-bisphosphate D-glyceraldehyde-3-phosphate-lyase (glycerone-phosphate-forming) | D-fructofuranose 1,6-bisphosphate(4-) <=> D-glyceraldehyde 3-phosphate + glycerone phosphate | intracellular | 4.1.2.13 | PSMK_29360 | -
ATP:D-fructose-6-phosphate 1-phosphotransferase | H(+) + D-fructofuranose 1,6-bisphosphate(4-) + ADP <=> ATP + beta-D-fructofuranose 6-phosphate(2-) | intracellular | 2.7.1.11 | PSMK_31710 or PSMK_06290 | -
D-Fructose-1,6-bisphosphate 1-phosphohydrolase | H2O + D-fructofuranose 1,6-bisphosphate(4-) <=> beta-D-fructofuranose 6-phosphate(2-) + phosphate | intracellular | 3.1.3.11 | PSMK_06290 or PSMK_31710 | -
Acetate:CoA ligase (AMP-forming) | diphosphate(3-) + AMP + acetyl-CoA(4-) <=> CoA + acetate + ATP | intracellular | 6.2.1.1 | PSMK_22510 | -
(S)-malate:NAD+ oxidoreductase | H(+) + NADH(2-) + oxaloacetate <=> NAD(+) + (S)-malate | intracellular | 1.1.1.299, 1.1.1.37, 1.1.1.38 | PSMK_18250 | -
3-Phospho-D-glycerate:NAD+ 2-oxidoreductase | H(+) + NADH(2-) + 3-phospho-hydroxypyruvate <=> 3-phospho-D-glycerate + NAD(+) | intracellular | 1.1.1.95 | PSMK_01730 or PSMK_05920 | -
2-Phospho-D-glycerate 2,3-phosphomutase | 3-phospho-D-glycerate <=> 2-phospho-D-glycerate | intracellular | 5.4.2.1, 5.4.2.4 | PSMK_13610 or PSMK_15050 | -
2-phospho-D-glycerate hydro-lyase (phosphoenolpyruvate-forming) | H2O + phosphoenolpyruvate <=> 2-phospho-D-glycerate | intracellular | 4.2.1.11 | PSMK_22990 | -
S-(hydroxymethyl)glutathione dehydrogenase | H(+) + NADH(2-) + S-formylglutathionate(1-) <=> S-(hydroxymethyl)glutathione(1-) + NAD(+) | intracellular | 1.-.-.-, 1.1.1.284 | PSMK_20890 | -
methanol:NAD+ oxidoreductase | H(+) + NADH(2-) + formaldehyde <=> methanol + NAD(+) | intracellular | 1.1.1.244 | PSMK_21060 | -
Methanol:oxygen oxidereductase | hydrogen peroxide + formaldehyde <=> methanol + dioxygen | intracellular | 1.1.3.13 | PSMK_21060 | -
methanol:ferricytochrome-c oxidoreductase | 2 H(+) + 2 ferrocytochrome c + formaldehyde <=> methanol + 2 ferricytochrome c | intracellular | 1.1.2.7 | PSMK_21060 | -
3-Phosphoserine:2-oxoglutarate aminotransferase | 2-oxoglutarate + O-phospho-L-serine <=> 3-phospho-hydroxypyruvate + L-glutamate | intracellular | 2.6.1.52 | PSMK_19300 | -
phosphate:oxaloacetate carboxy-lyase (adding phosphate;phosphoenolpyruvate-forming) | H(+) + oxaloacetate + phosphate <=> CO(2) + H2O + phosphoenolpyruvate | intracellular | 4.1.1.31 | PSMK_06220 or PSMK_26370 | -
pyruvate:ferredoxin 2-oxidoreductase (CoA-acetylating) | H(+) + CO(2) + reduced ferredoxin + acetyl-CoA(4-) <=> CoA + oxidized ferredoxin + pyruvate | intracellular | 1.2.7.-, 1.2.7.1 | PSMK_00250 or PSMK_00290 or PSMK_03020 or PSMK_08090 or PSMK_12640 | -
ATP:pyruvate,water phosphotransferase | H2O + pyruvate + ATP <=> 2 H(+) + AMP + phosphoenolpyruvate + phosphate | intracellular | 2.7.9.2 | PSMK_25520 | -
L-Serine:glyoxylate aminotransferase | L-serine + glyoxylate <=> glycine + 3-hydroxypyruvate | intracellular | 2.6.1.45 | PSMK_30680 or PSMK_03930 | -
5,10-Methylenetetrahydrofolate:glycine hydroxymethyltransferase | (6R)-5,10-methylenetetrahydrofolate + H2O + glycine <=> L-serine + (6S)-5,6,7,8-tetrahydrofolate | intracellular | 2.1.2.1 | PSMK_03930 or PSMK_21250 | -
5,10-methylenetetrahydromethanopterin:glycine hydroxymethyltransferase | H2O + glycine + 5,10-methylenetetrahydromethanopterin(3-) <=> L-serine + 5,6,7,8-tetrahydromethanopterin(3-) | intracellular | 2.1.2.-, 2.1.2.1 | PSMK_03930 | -

Genes: PSMK_29360, PSMK_22990, PSMK_13610, PSMK_15050, PSMK_31710, PSMK_06290, PSMK_22510, PSMK_18250, PSMK_30680, PSMK_03930, PSMK_01730, PSMK_05920, PSMK_19300, PSMK_21250, PSMK_06220, PSMK_26370, PSMK_20890, PSMK_21060, PSMK_00250, PSMK_00290, PSMK_03020, PSMK_08090, PSMK_12640, PSMK_25520